Path2Models BMID000000140920: Cyanoamino acid metabolism
Organism: Rahnella aquatilis (strain ATCC 33071 / DSM 4594 / JCM 1683 / NBRC 105701 / NCIMB 13365 / CIP 78.65)
10 reactions and 9 genes.
The model assigns no subsystems; reactions are grouped by the KEGG pathway of their KEGG reaction, so a group may be only a fragment of its pathway. Arrows are two-way because the pipeline did not curate directions.

1. 5,10-Methylenetetrahydrofolate:glycine hydroxymethyltransferase (MNXR2619_i), EC 2.1.2.1
   (6R)-5,10-methylenetetrahydrofolate + H2O + glycine <-> L-serine + (6S)-5,6,7,8-tetrahydrofolate  (intracellular)
   Genes: Rahaq2_1097 or Rahaq2_3577

2. (5-Glutamyl)-peptide:amino-acid 5-glutamyltransferase (MNXR41383_i), EC 2.3.2.2
   H2O + gamma-Glutamyl-beta-cyanoalanine <-> H(+) + 3-cyano-L-alaninate + L-glutamate  (intracellular)
   Genes: Rahaq2_0998 or Rahaq2_3466

3. gamma-Glutamyl-beta-aminopropiononitrile amidohydrolase (MNXR59575_i), EC 2.3.2.2
   H2O + gamma-glutamyl-beta-aminopropiononitrile <-> β-aminopropionitrile + L-glutamate  (intracellular)
   Genes: Rahaq2_0998 or Rahaq2_3466

4. RXN-5341.c (MNXR22682_i), EC 3.2.1.21
   H2O + linamarin <-> beta-D-glucose + 2-hydroxy-2-methylpropanenitrile  (intracellular)
   Genes: Rahaq2_0584 or Rahaq2_1799 or Rahaq2_2118

5. RXN-9674.c (MNXR23958_i), EC 3.2.1.21
   beta-D-glucose + (2R)-2-hydroxy-2-methylbutanenitrile <-> lotaustralin + H2O  (intracellular)
   Genes: Rahaq2_0584 or Rahaq2_1799 or Rahaq2_2118

6. RXN-9588.c (MNXR12066_i), EC 3.2.1.-, 3.2.1.21
   H2O + dhurrin <-> beta-D-glucose + (S)-4-hydroxymandelonitrile  (intracellular)
   Genes: Rahaq2_0584 or Rahaq2_1799 or Rahaq2_2118

7. amygdalin beta-glucosidase (MNXR8496_i), EC 3.2.1.117, 3.2.1.21
   H2O + (R)-amygdalin <-> (R)-prunasin + D-glucopyranose  (intracellular)
   Genes: Rahaq2_0584 or Rahaq2_1799 or Rahaq2_2118

8. (R)-Prunasin beta-D-glucohydrolase (MNXR8497_i), EC 3.2.1.118, 3.2.1.21
   H2O + (R)-prunasin <-> mandelonitrile + D-glucopyranose  (intracellular)
   Genes: Rahaq2_0584 or Rahaq2_1799 or Rahaq2_2118

9. L-Asparagine amidohydrolase (MNXR842_i), EC 3.5.1.1, 3.5.1.38, 3.5.5.4
   NH4(+) + L-aspartate(1-) <-> L-asparagine zwitterion + H2O  (intracellular)
   Genes: Rahaq2_2186 or Rahaq2_3219

10. L-aspartate:ammonia ligase (AMP-forming) (MNXR844_i), EC 6.3.1.1, 6.3.5.4
   H(+) + diphosphate(3-) + AMP + L-asparagine zwitterion <-> NH4(+) + ATP + L-aspartate(1-)  (intracellular)
   Genes: Rahaq2_2186 or Rahaq2_3219

Genes: Rahaq2_2186, Rahaq2_3219, Rahaq2_1097, Rahaq2_3577, Rahaq2_0998, Rahaq2_3466, Rahaq2_0584, Rahaq2_1799, Rahaq2_2118